A KEGG organism pathway
Organism: Staphylococcus aureus Bmb9393 (MRSA) (Prokaryotes > Bacteria > Bacilli > Staphylococcus)
The steps and any description are KEGG's general ones. This genome's genes are matched to them by orthology.

[Genes]
* SABB_02850: 5-formyltetrahydrofolate cyclo-ligase [K01934; EC 6.3.3.2]
* folA (SABB_00087): Dihydrofolate reductase [K00287; EC 1.5.1.3]
* glyA (SABB_02438): Serine hydroxymethyltransferase [K00600; EC 2.1.2.1]
* thyA (SABB_00086): Thymidylate synthase [K00560; EC 2.1.1.45]

This pathway is Folate transport and metabolism - Staphylococcus aureus Bmb9393 (MRSA).
KEGG pathway saur04981
Class: Organismal Systems > Digestive system
